Metabolic pathways - Sphingopyxis terrae subsp. terrae (part 4 of 8)
KEGG pathway ster01100
Organism: Sphingopyxis terrae subsp. terrae (Prokaryotes > Bacteria > Alphaproteobacteria > Sphingopyxis)
Derived from the reference map by orthology, which does not show that the pathway is active here.

[Methionine biosynthesis, aspartate => homoserine => methionine (module M00017, partly present)]
7) O-Phospho-L-homoserine <=> L-Cystathionine. Reaction R13363. No gene is listed for this step.
8) L-Cystathionine <=> L-Homocysteine. L-Cystathionine + H2O <=> L-Homocysteine + Ammonia + Pyruvate (R01286, EC 4.4.1.13). Catalysed by cysteine-S-conjugate beta-lyase: AOA14_06400, AOA14_08410.
9) L-Homocysteine <=> L-Methionine. 5-Methyltetrahydrofolate + L-Homocysteine <=> Tetrahydrofolate + L-Methionine (R00946, EC 2.1.1.13). Catalysed by 5-methyltetrahydrofolate--homocysteine methyltransferase: AOA14_04710, AOA14_04720. Alternatively: 5-Methyltetrahydropteroyltri-L-glutamate + L-Homocysteine <=> Tetrahydropteroyltri-L-glutamate + L-Methionine (R04405, EC 2.1.1.14). Catalysed by 5-methyltetrahydropteroyltriglutamate--homocysteine methyltransferase: AOA14_11075.

[Catechol meta-cleavage, catechol => acetyl-CoA / 4-methylcatechol => propanoyl-CoA (module M00569, partly present)]
1) Catechol <=> 2-Hydroxymuconate semialdehyde. Reaction R00816. No gene is listed for this step.
2) 2-Hydroxymuconate semialdehyde <=> 2-Hydroxymuconate. 2-Hydroxymuconate semialdehyde + NAD+ + H2O <=> 2-Hydroxymuconate + NADH + H+ (R02762, EC 1.2.1.85). Catalysed by aminomuconate-semialdehyde/2-hydroxymuconate-6-semialdehyde dehydrogenase: AOA14_03900.
3) 2-Hydroxymuconate <=> gamma-Oxalocrotonate (R03966, EC 5.3.2.6). Catalysed by 4-oxalocrotonate tautomerase: AOA14_18425.
4) gamma-Oxalocrotonate <=> 2-Hydroxy-2,4-pentadienoate. gamma-Oxalocrotonate <=> 2-Hydroxy-2,4-pentadienoate + CO2 (R02602, EC 4.1.1.77). Catalysed by 2-oxo-3-hexenedioate decarboxylase: AOA14_03895.
5) 2-Hydroxy-2,4-pentadienoate <=> 4-Hydroxy-2-oxopentanoate. 2-Hydroxy-2,4-pentadienoate + H2O <=> 4-Hydroxy-2-oxopentanoate (R02601, EC 4.2.1.80). Catalysed by 2-keto-4-pentenoate hydratase: AOA14_03880, AOA14_10830, AOA14_11300.
6) 4-Hydroxy-2-oxopentanoate <=> Pyruvate + Acetaldehyde. Acetaldehyde + Pyruvate <=> 4-Hydroxy-2-oxopentanoate (R00750, EC 4.1.3.39). Catalysed by 4-hydroxy 2-oxovalerate aldolase: AOA14_03870.
7) Acetaldehyde <=> Acetyl-CoA. Acetaldehyde + CoA + NAD+ <=> Acetyl-CoA + NADH + H+ (R00228, EC 1.2.1.10). Catalysed by acetaldehyde dehydrogenase: AOA14_03875.
8) New starting compound: 4-Methylcatechol <=> 2-Hydroxy-5-methyl-cis,cis-muconic semialdehyde. Reaction R05295. No gene is listed for this step.
9) 2-Hydroxy-5-methyl-cis,cis-muconic semialdehyde <=> 2-Hydroxy-5-methyl-cis,cis-muconate. 2-Hydroxy-5-methyl-cis,cis-muconic semialdehyde + NAD+ + H2O <=> 2-Hydroxy-5-methyl-cis,cis-muconate + NADH + H+ (R05353, EC 1.2.1.85). Catalysed by aminomuconate-semialdehyde/2-hydroxymuconate-6-semialdehyde dehydrogenase: AOA14_03900.
10) 2-Hydroxy-5-methyl-cis,cis-muconate <=> 2-Oxo-5-methyl-cis-muconate (R05389, EC 5.3.2.6). Catalysed by 4-oxalocrotonate tautomerase: AOA14_18425.
11) 2-Oxo-5-methyl-cis-muconate <=> 2-Hydroxy-cis-hex-2,4-dienoate. 2-Oxo-5-methyl-cis-muconate <=> 2-Hydroxy-cis-hex-2,4-dienoate + CO2 (R05374, EC 4.1.1.77). Catalysed by 2-oxo-3-hexenedioate decarboxylase: AOA14_03895.
12) 2-Hydroxy-cis-hex-2,4-dienoate <=> 4-Hydroxy-2-oxohexanoic acid. Reaction R05864. No gene is listed for this step.
13) 4-Hydroxy-2-oxohexanoic acid <=> Pyruvate + Propanal. Reaction R05298. No gene is listed for this step.
14) Propanal <=> Propanoyl-CoA. Reaction R09097. No gene is listed for this step.

[Riboflavin biosynthesis, plants and bacteria, GTP => riboflavin/FMN/FAD (module M00125, partly present)]
1) GTP <=> 2,5-Diamino-6-(5-phospho-D-ribosylamino)pyrimidin-4(3H)-one. GTP + 4 H2O <=> Formate + 2,5-Diamino-6-(5-phospho-D-ribosylamino)pyrimidin-4(3H)-one + 2 Orthophosphate (R00425, EC 3.5.4.25). Catalysed by GTP cyclohydrolase II: AOA14_06710; 3,4-dihydroxy 2-butanone 4-phosphate synthase / GTP cyclohydrolase II: AOA14_07125.
2) 2,5-Diamino-6-(5-phospho-D-ribosylamino)pyrimidin-4(3H)-one <=> 5-Amino-6-(5'-phosphoribosylamino)uracil. 2,5-Diamino-6-(5-phospho-D-ribosylamino)pyrimidin-4(3H)-one + H2O <=> 5-Amino-6-(5'-phosphoribosylamino)uracil + Ammonia (R03459, EC 3.5.4.26). Catalysed by diaminohydroxyphosphoribosylaminopyrimidine deaminase / 5-amino-6-(5-phosphoribosylamino)uracil reductase: AOA14_07065.
3) 5-Amino-6-(5'-phosphoribosylamino)uracil <=> 5-Amino-6-(5'-phospho-D-ribitylamino)uracil. 5-Amino-6-(5'-phospho-D-ribitylamino)uracil + NADP+ <=> 5-Amino-6-(5'-phosphoribosylamino)uracil + NADPH + H+ (R03458, EC 1.1.1.193). Catalysed by diaminohydroxyphosphoribosylaminopyrimidine deaminase / 5-amino-6-(5-phosphoribosylamino)uracil reductase: AOA14_07065.
4) 5-Amino-6-(5'-phospho-D-ribitylamino)uracil <=> 5-Amino-6-(1-D-ribitylamino)uracil. Reaction R07280. No gene is listed for this step.
5) New starting compound: D-Ribulose 5-phosphate <=> L-3,4-Dihydroxybutan-2-one 4-phosphate. D-Ribulose 5-phosphate <=> L-3,4-Dihydroxybutan-2-one 4-phosphate + Formate (R07281, EC 4.1.99.12). Catalysed by 3,4-dihydroxy 2-butanone 4-phosphate synthase / GTP cyclohydrolase II: AOA14_07125.
6) 5-Amino-6-(1-D-ribitylamino)uracil + L-3,4-Dihydroxybutan-2-one 4-phosphate <=> 6,7-Dimethyl-8-(D-ribityl)lumazine. 5-Amino-6-(1-D-ribitylamino)uracil + L-3,4-Dihydroxybutan-2-one 4-phosphate <=> 6,7-Dimethyl-8-(D-ribityl)lumazine + 2 H2O + Orthophosphate (R04457, EC 2.5.1.78). Catalysed by 6,7-dimethyl-8-ribityllumazine synthase: AOA14_07120.
7) 6,7-Dimethyl-8-(D-ribityl)lumazine <=> Riboflavin. 2 6,7-Dimethyl-8-(D-ribityl)lumazine <=> Riboflavin + 5-Amino-6-(1-D-ribitylamino)uracil (R00066, EC 2.5.1.9). Catalysed by riboflavin synthase: AOA14_07070.
8) Riboflavin <=> FMN. ATP + Riboflavin <=> ADP + FMN (R00549, EC 2.7.1.26). Catalysed by riboflavin kinase / FMN adenylyltransferase: AOA14_10540.
9) FMN <=> FAD. ATP + FMN <=> Diphosphate + FAD (R00161, EC 2.7.7.2). Catalysed by riboflavin kinase / FMN adenylyltransferase: AOA14_10540.

[Leucine degradation, leucine => acetoacetate + acetyl-CoA (module M00036, partly present)]
1) L-Leucine <=> 4-Methyl-2-oxopentanoate. L-Leucine + 2-Oxoglutarate <=> 4-Methyl-2-oxopentanoate + L-Glutamate (R01090, EC 2.6.1.42). Catalysed by branched-chain amino acid aminotransferase: AOA14_04660, AOA14_14780.
2) 4-Methyl-2-oxopentanoate + Enzyme N6-(lipoyl)lysine => [Dihydrolipoyllysine-residue (2-methylpropanoyl)transferase] S-(3-methylbutanoyl)dihydrolipoyllysine. 4-Methyl-2-oxopentanoate + Thiamin diphosphate <=> 3-Methyl-1-hydroxybutyl-ThPP + CO2 (R07601, EC 1.2.4.4). Catalysed by 2-oxoisovalerate dehydrogenase E1 component subunit alpha: AOA14_15140; 2-oxoisovalerate dehydrogenase E1 component subunit beta: AOA14_15145; 2-oxoisovalerate dehydrogenase E1 component: AOA14_09425. Then: 3-Methyl-1-hydroxybutyl-ThPP + Enzyme N6-(lipoyl)lysine <=> [Dihydrolipoyllysine-residue (2-methylpropanoyl)transferase] S-(3-methylbutanoyl)dihydrolipoyllysine + Thiamin diphosphate (R07602, EC 1.2.4.4). Catalysed by 2-oxoisovalerate dehydrogenase E1 component subunit alpha: AOA14_15140; 2-oxoisovalerate dehydrogenase E1 component subunit beta: AOA14_15145; 2-oxoisovalerate dehydrogenase E1 component: AOA14_09425.
3) [Dihydrolipoyllysine-residue (2-methylpropanoyl)transferase] S-(3-methylbutanoyl)dihydrolipoyllysine <=> 3-Methylbutanoyl-CoA + Enzyme N6-(dihydrolipoyl)lysine. 3-Methylbutanoyl-CoA + Enzyme N6-(dihydrolipoyl)lysine <=> CoA + [Dihydrolipoyllysine-residue (2-methylpropanoyl)transferase] S-(3-methylbutanoyl)dihydrolipoyllysine (R04097, EC 2.3.1.168). Catalysed by 2-oxoisovalerate dehydrogenase E2 component (dihydrolipoyl transacylase): AOA14_15150.
4) Enzyme N6-(dihydrolipoyl)lysine <=> Enzyme N6-(lipoyl)lysine. Reaction R07618 (AOA14_10250, AOA14_14765), as in step 6 of module M00009.
5) From the product of step 3: 3-Methylbutanoyl-CoA <=> 3-Methylcrotonyl-CoA. 3-Methylbutanoyl-CoA + FAD <=> 3-Methylcrotonyl-CoA + FADH2 (R04095, EC 1.3.8.4, 1.3.8.7). Catalysed by acyl-CoA dehydrogenase: AOA14_03615, AOA14_04375, AOA14_04975, AOA14_09030, AOA14_09855, AOA14_10625, AOA14_13670, AOA14_13680, AOA14_14450, AOA14_14830; isovaleryl-CoA dehydrogenase: AOA14_14990.
6) 3-Methylcrotonyl-CoA <=> 3-Methylglutaconyl-CoA. ATP + 3-Methylcrotonyl-CoA + HCO3- <=> ADP + Orthophosphate + 3-Methylglutaconyl-CoA (R04138, EC 6.4.1.4). Catalysed by 3-methylcrotonyl-CoA carboxylase alpha subunit: AOA14_14955; 3-methylcrotonyl-CoA carboxylase beta subunit: AOA14_14965.
7) 3-Methylglutaconyl-CoA <=> (S)-3-Hydroxy-3-methylglutaryl-CoA. Reaction R02085. No gene is listed for this step.
8) (S)-3-Hydroxy-3-methylglutaryl-CoA <=> Acetoacetate. (S)-3-Hydroxy-3-methylglutaryl-CoA <=> Acetyl-CoA + Acetoacetate (R01360, EC 4.1.3.4). Catalysed by hydroxymethylglutaryl-CoA lyase: AOA14_02290.

[Ethylmalonyl pathway (module M00373, partly present)]
1) Acetyl-CoA <=> Acetoacetyl-CoA. Reaction R00238 (AOA14_01795, AOA14_01800, AOA14_03410, AOA14_09035, AOA14_11415, AOA14_14065, AOA14_14410, AOA14_14810), as in step 28 of module M00087.
2) Acetoacetyl-CoA <=> (R)-3-Hydroxybutanoyl-CoA. (R)-3-Hydroxybutanoyl-CoA + NADP+ <=> Acetoacetyl-CoA + NADPH + H+ (R01977, EC 1.1.1.36). Catalysed by acetoacetyl-CoA reductase: AOA14_08255.
3) (R)-3-Hydroxybutanoyl-CoA <=> Crotonoyl-CoA. Reaction R03027. No gene is listed for this step.
4) Crotonoyl-CoA <=> (2S)-Ethylmalonyl-CoA. Reaction R09291. No gene is listed for this step.
5) (2S)-Ethylmalonyl-CoA <=> (2R)-Ethylmalonyl-CoA (R09979, EC 5.1.99.1). Catalysed by methylmalonyl-CoA/ethylmalonyl-CoA epimerase: AOA14_16560.
6) (2R)-Ethylmalonyl-CoA <=> (2S)-Methylsuccinyl-CoA. Reaction R09292. No gene is listed for this step.
7) (2S)-Methylsuccinyl-CoA <=> 2-Methylfumaryl-CoA. (2S)-Methylsuccinyl-CoA + Electron-transferring flavoprotein <=> 2-Methylfumaryl-CoA + Reduced electron-transferring flavoprotein (R09293, EC 1.3.8.12). Catalysed by (2S)-methylsuccinyl-CoA dehydrogenase: AOA14_14405.
8) 2-Methylfumaryl-CoA <=> L-erythro-3-Methylmalyl-CoA. Reaction R05076. No gene is listed for this step.
9) L-erythro-3-Methylmalyl-CoA <=> Propanoyl-CoA + Glyoxylate. Reaction R00934. No gene is listed for this step.
10) Glyoxylate <=> L-Malyl-CoA. Reaction R00473. No gene is listed for this step.
11) L-Malyl-CoA <=> (S)-Malate. Reaction R10612 (AOA14_02930), as in step 5 of module M00012.
12) From the product of step 9: Propanoyl-CoA <=> (S)-Methylmalonyl-CoA. Reaction R01859 (AOA14_16535, AOA14_16570), as in step 1 of module M00741.
13) (S)-Methylmalonyl-CoA <=> (R)-Methylmalonyl-CoA. Reaction R02765 (AOA14_16560), as in step 2 of module M00741.
14) (R)-Methylmalonyl-CoA <=> Succinyl-CoA. Reaction R00833 (AOA14_16555), as in step 3 of module M00741.

[C5 isoprenoid biosynthesis, non-mevalonate pathway (module M00096, partly present)]
1) D-Glyceraldehyde 3-phosphate + Pyruvate <=> 1-Deoxy-D-xylulose 5-phosphate. Pyruvate + D-Glyceraldehyde 3-phosphate <=> 1-Deoxy-D-xylulose 5-phosphate + CO2 (R05636, EC 2.2.1.7). Catalysed by 1-deoxy-D-xylulose-5-phosphate synthase: AOA14_10505.
2) 1-Deoxy-D-xylulose 5-phosphate <=> 2-C-Methyl-D-erythritol 4-phosphate. 2-C-Methyl-D-erythritol 4-phosphate + NADP+ <=> 1-Deoxy-D-xylulose 5-phosphate + NADPH + H+ (R05688, EC 1.1.1.267). Catalysed by 1-deoxy-D-xylulose-5-phosphate reductoisomerase: AOA14_02105.
3) 2-C-Methyl-D-erythritol 4-phosphate <=> 4-(Cytidine 5'-diphospho)-2-C-methyl-D-erythritol. 2-C-Methyl-D-erythritol 4-phosphate + CTP <=> 4-(Cytidine 5'-diphospho)-2-C-methyl-D-erythritol + Diphosphate (R05633, EC 2.7.7.60). Catalysed by 2-C-methyl-D-erythritol 4-phosphate cytidylyltransferase / 2-C-methyl-D-erythritol 2,4-cyclodiphosphate synthase: ispDF (AOA14_15465).
4) 4-(Cytidine 5'-diphospho)-2-C-methyl-D-erythritol <=> 2-Phospho-4-(cytidine 5'-diphospho)-2-C-methyl-D-erythritol. 4-(Cytidine 5'-diphospho)-2-C-methyl-D-erythritol + ATP <=> 2-Phospho-4-(cytidine 5'-diphospho)-2-C-methyl-D-erythritol + ADP (R05634, EC 2.7.1.148). Catalysed by 4-diphosphocytidyl-2-C-methyl-D-erythritol kinase: AOA14_16770.
5) 2-Phospho-4-(cytidine 5'-diphospho)-2-C-methyl-D-erythritol <=> 2-C-Methyl-D-erythritol 2,4-cyclodiphosphate. 2-Phospho-4-(cytidine 5'-diphospho)-2-C-methyl-D-erythritol <=> 2-C-Methyl-D-erythritol 2,4-cyclodiphosphate + CMP (R05637, EC 4.6.1.12). Catalysed by 2-C-methyl-D-erythritol 4-phosphate cytidylyltransferase / 2-C-methyl-D-erythritol 2,4-cyclodiphosphate synthase: ispDF.
6) 2-C-Methyl-D-erythritol 2,4-cyclodiphosphate <=> 1-Hydroxy-2-methyl-2-butenyl 4-diphosphate. 2-C-Methyl-D-erythritol 2,4-cyclodiphosphate + 2 Reduced ferredoxin <=> 1-Hydroxy-2-methyl-2-butenyl 4-diphosphate + H2O + 2 Oxidized ferredoxin (R08689, EC 1.17.7.1). Catalysed by (E)-4-hydroxy-3-methylbut-2-enyl-diphosphate synthase: AOA14_04240. Alternatively: 1-Hydroxy-2-methyl-2-butenyl 4-diphosphate + H2O + Oxidized flavodoxin <=> 2-C-Methyl-D-erythritol 2,4-cyclodiphosphate + Reduced flavodoxin (R10859, EC 1.17.7.3). Catalysed by (E)-4-hydroxy-3-methylbut-2-enyl-diphosphate synthase: AOA14_04240.
7) 1-Hydroxy-2-methyl-2-butenyl 4-diphosphate <=> Isopentenyl diphosphate. 1-Hydroxy-2-methyl-2-butenyl 4-diphosphate + 2 Reduced ferredoxin + 2 H+ <=> Isopentenyl diphosphate + 2 Oxidized ferredoxin + H2O (R05884, EC 1.17.7.4). Catalysed by 4-hydroxy-3-methylbut-2-en-1-yl diphosphate reductase: ispH (AOA14_17790).
8) Isopentenyl diphosphate <=> Dimethylallyl diphosphate. Reaction R01123. No gene is listed for this step.

[Pimeloyl-ACP biosynthesis, BioC-BioH pathway, malonyl-ACP => pimeloyl-ACP (module M00572, partly present)]
1) Malonyl-[acyl-carrier protein] <=> Malonyl-[acp] methyl ester. Reaction R09543. No gene is listed for this step.
2) Malonyl-[acp] methyl ester <=> 3-Ketoglutaryl-[acp] methyl ester. Malonyl-[acp] methyl ester + Malonyl-[acyl-carrier protein] <=> 3-Ketoglutaryl-[acp] methyl ester + CO2 + Acyl-carrier protein (R10115, EC 2.3.1.179). Catalysed by 3-oxoacyl-[acyl-carrier-protein] synthase II: AOA14_00090.
3) 3-Ketoglutaryl-[acp] methyl ester <=> 3-Hydroxyglutaryl-[acp] methyl ester. 3-Ketoglutaryl-[acp] methyl ester + NADPH + H+ <=> 3-Hydroxyglutaryl-[acp] methyl ester + NADP+ (R10116, EC 1.1.1.100). Catalysed by 3-oxoacyl-[acyl-carrier protein] reductase: AOA14_01255, AOA14_02005, AOA14_02700, AOA14_03210, AOA14_04355, AOA14_05340, AOA14_11275, AOA14_13660, AOA14_16185.
4) 3-Hydroxyglutaryl-[acp] methyl ester <=> Enoylglutaryl-[acp] methyl ester. 3-Hydroxyglutaryl-[acp] methyl ester <=> Enoylglutaryl-[acp] methyl ester + H2O (R10117, EC 4.2.1.59). Catalysed by 3-hydroxyacyl-[acyl-carrier-protein] dehydratase: AOA14_02085.
5) Enoylglutaryl-[acp] methyl ester <=> Glutaryl-[acp] methyl ester. Enoylglutaryl-[acp] methyl ester + NADPH + H+ <=> Glutaryl-[acp] methyl ester + NADP+ (R10118, EC 1.3.1.10). Catalysed by enoyl-[acyl-carrier protein] reductase I: AOA14_12330.
6) Glutaryl-[acp] methyl ester <=> 3-Ketopimeloyl-[acp] methyl ester. Glutaryl-[acp] methyl ester + Malonyl-[acyl-carrier protein] <=> 3-Ketopimeloyl-[acp] methyl ester + CO2 + Acyl-carrier protein (R10119, EC 2.3.1.179). Catalysed by 3-oxoacyl-[acyl-carrier-protein] synthase II: AOA14_00090.
7) 3-Ketopimeloyl-[acp] methyl ester <=> 3-Hydroxypimeloyl-[acp] methyl ester. 3-Ketopimeloyl-[acp] methyl ester + NADPH + H+ <=> 3-Hydroxypimeloyl-[acp] methyl ester + NADP+ (R10120, EC 1.1.1.100). Catalysed by 3-oxoacyl-[acyl-carrier protein] reductase: AOA14_01255, AOA14_02005, AOA14_02700, AOA14_03210, AOA14_04355, AOA14_05340, AOA14_11275, AOA14_13660, AOA14_16185.
8) 3-Hydroxypimeloyl-[acp] methyl ester <=> Enoylpimeloyl-[acp] methyl ester. 3-Hydroxypimeloyl-[acp] methyl ester <=> Enoylpimeloyl-[acp] methyl ester + H2O (R10121, EC 4.2.1.59). Catalysed by 3-hydroxyacyl-[acyl-carrier-protein] dehydratase: AOA14_02085.
9) Enoylpimeloyl-[acp] methyl ester <=> Pimeloyl-[acyl-carrier protein] methyl ester. Enoylpimeloyl-[acp] methyl ester + NADPH + H+ <=> Pimeloyl-[acyl-carrier protein] methyl ester + NADP+ (R10122, EC 1.3.1.10). Catalysed by enoyl-[acyl-carrier protein] reductase I: AOA14_12330.
10) Pimeloyl-[acyl-carrier protein] methyl ester <=> Pimeloyl-[acyl-carrier protein]. Reaction R09725. No gene is listed for this step.

[Siroheme biosynthesis, glutamyl-tRNA => siroheme (module M00846, partly present)]
1) L-Glutamyl-tRNA(Glu) <=> (S)-4-Amino-5-oxopentanoate. Reaction R04109. No gene is listed for this step.
2) (S)-4-Amino-5-oxopentanoate <=> 5-Aminolevulinate. Reaction R02272 (AOA14_13870), as in step 3 of module M00121.
3) 5-Aminolevulinate <=> Porphobilinogen. Reaction R00036 (AOA14_05575), as in step 4 of module M00121.
4) Porphobilinogen <=> Hydroxymethylbilane. Reaction R00084 (AOA14_07605), as in step 5 of module M00121.
5) Hydroxymethylbilane <=> Uroporphyrinogen III. Reaction R03165 (AOA14_07600), as in step 6 of module M00121.
6) Uroporphyrinogen III <=> Precorrin 2. 2 S-Adenosyl-L-methionine + Uroporphyrinogen III <=> 2 S-Adenosyl-L-homocysteine + Precorrin 2 (R03194, EC 2.1.1.107). Catalysed by uroporphyrin-III C-methyltransferase / precorrin-2 dehydrogenase / sirohydrochlorin ferrochelatase: AOA14_03430; uroporphyrin-III C-methyltransferase: AOA14_14025.
7) Precorrin 2 <=> Sirohydrochlorin. Precorrin 2 + NAD+ <=> Sirohydrochlorin + NADH + H+ (R03947, EC 1.3.1.76). Catalysed by uroporphyrin-III C-methyltransferase / precorrin-2 dehydrogenase / sirohydrochlorin ferrochelatase: AOA14_03430.
8) Sirohydrochlorin <=> Siroheme. Siroheme + 2 H+ <=> Fe2+ + Sirohydrochlorin (R02864, EC 4.99.1.4). Catalysed by uroporphyrin-III C-methyltransferase / precorrin-2 dehydrogenase / sirohydrochlorin ferrochelatase: AOA14_03430.

[NAD biosynthesis, tryptophan => quinolinate => NAD (module M00912, partly present)]
1) L-Tryptophan <=> L-Formylkynurenine. L-Tryptophan + Oxygen <=> L-Formylkynurenine (R00678, EC 1.13.11.11). Catalysed by tryptophan 2,3-dioxygenase: AOA14_04940.
2) L-Formylkynurenine <=> L-Kynurenine. L-Formylkynurenine + H2O <=> Formate + L-Kynurenine (R01959, EC 3.5.1.9). Catalysed by arylformamidase: AOA14_11625.
3) L-Kynurenine <=> 3-Hydroxy-L-kynurenine. Reaction R01960. No gene is listed for this step.
4) 3-Hydroxy-L-kynurenine <=> 3-Hydroxyanthranilate. 3-Hydroxy-L-kynurenine + H2O <=> 3-Hydroxyanthranilate + L-Alanine (R02668, EC 3.7.1.3). Catalysed by kynureninase: AOA14_04945, AOA14_11345.
5) 3-Hydroxyanthranilate <=> 2-Amino-3-carboxymuconate semialdehyde. 3-Hydroxyanthranilate + Oxygen <=> 2-Amino-3-carboxymuconate semialdehyde (R02665, EC 1.13.11.6). Catalysed by 3-hydroxyanthranilate 3,4-dioxygenase: AOA14_03885.
6) 2-Amino-3-carboxymuconate semialdehyde <=> Quinolinate. Quinolinate + H2O <=> 2-Amino-3-carboxymuconate semialdehyde (R04293). Non-enzymatic.
7) Quinolinate <=> Nicotinate D-ribonucleotide. Reaction R03348 (AOA14_17720), as in step 3 of module M00115.
8) Nicotinate D-ribonucleotide <=> Deamino-NAD+. Reaction R03005 (AOA14_02495), as in step 4 of module M00115.
9) Deamino-NAD+ <=> NAD+. Reaction R00189 (AOA14_07700), as in step 5 of module M00115.

[PreQ1 biosynthesis, GTP => 7-Aminomethyl-7-deazaguanine (module M00988, partly present)]
1) GTP <=> Formamidopyrimidine nucleoside triphosphate. Reaction R00428 (AOA14_04645, AOA14_11545, AOA14_11770), as in step 1 of module M00126.
2) Formamidopyrimidine nucleoside triphosphate <=> 2,5-Diaminopyrimidine nucleoside triphosphate. Reaction R05046 (AOA14_04645, AOA14_11545, AOA14_11770), as in step 2 of module M00126.
3) 2,5-Diaminopyrimidine nucleoside triphosphate <=> 2,5-Diamino-6-(5'-triphosphoryl-3',4'-trihydroxy-2'-oxopentyl)-amino-4-oxopyrimidine. Reaction R05048 (AOA14_04645, AOA14_11545, AOA14_11770), as in step 3 of module M00126.
4) 2,5-Diamino-6-(5'-triphosphoryl-3',4'-trihydroxy-2'-oxopentyl)-amino-4-oxopyrimidine <=> 7,8-Dihydroneopterin 3'-triphosphate. Reaction R04639 (AOA14_04645, AOA14_11545, AOA14_11770), as in step 4 of module M00126.
5) 7,8-Dihydroneopterin 3'-triphosphate <=> 6-Carboxy-5,6,7,8-tetrahydropterin. Reaction R09959. No gene is listed for this step.
6) 6-Carboxy-5,6,7,8-tetrahydropterin <=> 7-Carboxy-7-carbaguanine. 6-Carboxy-5,6,7,8-tetrahydropterin <=> 7-Carboxy-7-carbaguanine + Ammonia (R10002, EC 4.3.99.3). Catalysed by 7-carboxy-7-deazaguanine synthase: AOA14_17090.
7) 7-Carboxy-7-carbaguanine <=> 7-Cyano-7-carbaguanine. 2 ATP + Ammonia + 7-Carboxy-7-carbaguanine <=> 2 AMP + 2 Diphosphate + 7-Cyano-7-carbaguanine (R09978, EC 6.3.4.20). Catalysed by 7-cyano-7-deazaguanine synthase: AOA14_17095.
8) 7-Cyano-7-carbaguanine <=> 7-Aminomethyl-7-carbaguanine. 7-Aminomethyl-7-carbaguanine + 2 NADP+ <=> 7-Cyano-7-carbaguanine + 2 NADPH + 2 H+ (R07605, EC 1.7.1.13). Catalysed by 7-cyano-7-deazaguanine reductase: AOA14_08395.

[De novo pyrimidine biosynthesis, glutamine (+ PRPP) => UMP (module M00051, partly present)]
1) L-Glutamine <=> Carbamoyl phosphate. 2 ATP + L-Glutamine + HCO3- + H2O <=> 2 ADP + Orthophosphate + L-Glutamate + Carbamoyl phosphate (R00575, EC 6.3.5.5). Catalysed by carbamoyl-phosphate synthase large subunit: AOA14_12710; carbamoyl-phosphate synthase small subunit: AOA14_12705.
2) Carbamoyl phosphate <=> N-Carbamoyl-L-aspartate. Carbamoyl phosphate + L-Aspartate <=> Orthophosphate + N-Carbamoyl-L-aspartate (R01397, EC 2.1.3.2). Catalysed by aspartate carbamoyltransferase catalytic subunit: pyrB (AOA14_16510).
3) N-Carbamoyl-L-aspartate <=> (S)-Dihydroorotate. (S)-Dihydroorotate + H2O <=> N-Carbamoyl-L-aspartate (R01993, EC 3.5.2.3). Catalysed by dihydroorotase: AOA14_16515, AOA14_17625.
4) (S)-Dihydroorotate <=> Orotate. (S)-Dihydroorotate + Quinone <=> Orotate + Hydroquinone (R01868, EC 1.3.5.2). Catalysed by dihydroorotate dehydrogenase: AOA14_12425.
5) Orotate + 5-Phospho-alpha-D-ribose 1-diphosphate <=> Orotidine 5'-phosphate. Orotidine 5'-phosphate + Diphosphate <=> Orotate + 5-Phospho-alpha-D-ribose 1-diphosphate (R01870, EC 2.4.2.10). Catalysed by orotate phosphoribosyltransferase: AOA14_18245.
6) Orotidine 5'-phosphate <=> UMP. Orotidine 5'-phosphate <=> UMP + CO2 (R00965, EC 4.1.1.23). Catalysed by orotidine-5'-phosphate decarboxylase: AOA14_15790.

[Tryptophan metabolism, tryptophan => kynurenine => 2-aminomuconate (module M00038, partly present)]
1) L-Tryptophan <=> L-Formylkynurenine. Reaction R00678 (AOA14_04940), as in step 1 of module M00912.
2) L-Formylkynurenine <=> L-Kynurenine. Reaction R01959 (AOA14_11625), as in step 2 of module M00912.
3) L-Kynurenine <=> 3-Hydroxy-L-kynurenine. Reaction R01960. No gene is listed for this step.
4) 3-Hydroxy-L-kynurenine <=> 3-Hydroxyanthranilate. Reaction R02668 (AOA14_04945, AOA14_11345), as in step 4 of module M00912.
5) 3-Hydroxyanthranilate <=> 2-Amino-3-carboxymuconate semialdehyde. Reaction R02665 (AOA14_03885), as in step 5 of module M00912.
6) 2-Amino-3-carboxymuconate semialdehyde <=> 2-Aminomuconate semialdehyde. 2-Amino-3-carboxymuconate semialdehyde <=> 2-Aminomuconate semialdehyde + CO2 (R04323, EC 4.1.1.45). Catalysed by aminocarboxymuconate-semialdehyde decarboxylase: AOA14_11360.
7) 2-Aminomuconate semialdehyde <=> 2-Aminomuconate. 2-Aminomuconate semialdehyde + NAD+ + H2O <=> 2-Aminomuconate + H+ + NADH (R03889, EC 1.2.1.32). Catalysed by aminomuconate-semialdehyde/2-hydroxymuconate-6-semialdehyde dehydrogenase: AOA14_03900.

[Ubiquinone biosynthesis, prokaryotes, chorismate (+ polyprenyl-PP) => ubiquinol (module M00117, partly present)]
1) Chorismate <=> 4-Hydroxybenzoate. Reaction R01302. No gene is listed for this step.
2) 4-Hydroxybenzoate + all-trans-Polyprenyl diphosphate <=> 4-Hydroxy-3-polyprenylbenzoate. all-trans-Polyprenyl diphosphate + 4-Hydroxybenzoate <=> 4-Hydroxy-3-polyprenylbenzoate + Diphosphate (R05000, EC 2.5.1.39). Catalysed by 4-hydroxybenzoate polyprenyltransferase: AOA14_06845.
3) 4-Hydroxy-3-polyprenylbenzoate <=> 2-Polyprenylphenol. Reaction R04985. No gene is listed for this step.
4) 2-Polyprenylphenol <=> 2-Polyprenyl-6-hydroxyphenol. Reaction R08768. No gene is listed for this step.
5) 2-Polyprenyl-6-hydroxyphenol <=> 2-Polyprenyl-6-methoxyphenol. 2-Polyprenyl-6-hydroxyphenol + S-Adenosyl-L-methionine <=> 2-Polyprenyl-6-methoxyphenol + S-Adenosyl-L-homocysteine (R08769, EC 2.1.1.222). Catalysed by 2-polyprenyl-6-hydroxyphenyl methylase / 3-demethylubiquinone-9 3-methyltransferase: AOA14_04135.
6) 2-Polyprenyl-6-methoxyphenol <=> 2-Methoxy-6-all-trans-polyprenyl-1,4-benzoquinol. 2-Polyprenyl-6-methoxyphenol + Oxygen <=> 2-Methoxy-6-all-trans-polyprenyl-1,4-benzoquinol + H2O (R12658, EC 1.14.13.-). Catalysed by 2-octaprenyl-6-methoxyphenol hydroxylase: AOA14_06690.
7) 2-Methoxy-6-all-trans-polyprenyl-1,4-benzoquinol <=> 5-Methoxy-2-methyl-3-(all-trans-polyprenyl)benzene-1,4-diol. S-Adenosyl-L-methionine + 2-Methoxy-6-all-trans-polyprenyl-1,4-benzoquinol <=> S-Adenosyl-L-homocysteine + 5-Methoxy-2-methyl-3-(all-trans-polyprenyl)benzene-1,4-diol (R09737, EC 2.1.1.201). Catalysed by demethylmenaquinone methyltransferase / 2-methoxy-6-polyprenyl-1,4-benzoquinol methylase: ubiE (AOA14_06020).
8) 5-Methoxy-2-methyl-3-(all-trans-polyprenyl)benzene-1,4-diol <=> 3-Demethylubiquinol. 5-Methoxy-2-methyl-3-(all-trans-polyprenyl)benzene-1,4-diol + Reduced acceptor + Oxygen <=> 3-Demethylubiquinol + Acceptor + H2O (R12067, EC 1.14.99.60). Catalysed by 3-demethoxyubiquinol 3-hydroxylase: AOA14_02525.
9) 3-Demethylubiquinol <=> Ubiquinol. S-Adenosyl-L-methionine + 3-Demethylubiquinol <=> S-Adenosyl-L-homocysteine + Ubiquinol (R12657, EC 2.1.1.64). Catalysed by 2-polyprenyl-6-hydroxyphenyl methylase / 3-demethylubiquinone-9 3-methyltransferase: AOA14_04135.

[Thiamine biosynthesis, prokaryotes, AIR (+ DXP/tyrosine) => TMP/TPP (module M00127, partly present)]
1) Sulfur-carrier protein <=> Adenylyl-[sulfur-carrier protein]. Reaction R07459. No gene is listed for this step.
2) Adenylyl-[sulfur-carrier protein] <=> Thiocarboxy-[sulfur-carrier protein]. Reaction R07461. No gene is listed for this step.
3) New starting compound: L-Tyrosine <=> Iminoglycine. Reaction R10246. No gene is listed for this step.
4) 1-Deoxy-D-xylulose 5-phosphate + Iminoglycine + Thiocarboxy-[sulfur-carrier protein] <=> 2-[(2R,5Z)-2-Carboxy-4-methylthiazol-5(2H)-ylidene]ethyl phosphate. 1-Deoxy-D-xylulose 5-phosphate + Iminoglycine + Thiocarboxy-[sulfur-carrier protein] <=> 2-[(2R,5Z)-2-Carboxy-4-methylthiazol-5(2H)-ylidene]ethyl phosphate + Sulfur-carrier protein + 2 H2O (R10247, EC 2.8.1.10). Catalysed by thiazole synthase: AOA14_17670.
5) 2-[(2R,5Z)-2-Carboxy-4-methylthiazol-5(2H)-ylidene]ethyl phosphate <=> 2-(2-Carboxy-4-methylthiazol-5-yl)ethyl phosphate. Reaction R09977. No gene is listed for this step.
6) New starting compound: Aminoimidazole ribotide <=> 4-Amino-2-methyl-5-(phosphooxymethyl)pyrimidine. Aminoimidazole ribotide + S-Adenosyl-L-methionine <=> 4-Amino-2-methyl-5-(phosphooxymethyl)pyrimidine + 5'-Deoxyadenosine + L-Methionine + Formate + CO (R03472, EC 4.1.99.17). Catalysed by phosphomethylpyrimidine synthase: AOA14_10430.
7) 4-Amino-2-methyl-5-(phosphooxymethyl)pyrimidine <=> 4-Amino-5-hydroxymethyl-2-methylpyrimidine diphosphate. ATP + 4-Amino-2-methyl-5-(phosphooxymethyl)pyrimidine <=> ADP + 4-Amino-5-hydroxymethyl-2-methylpyrimidine diphosphate (R04509, EC 2.7.4.7). Catalysed by hydroxymethylpyrimidine/phosphomethylpyrimidine kinase: AOA14_14620.
8) 4-Amino-5-hydroxymethyl-2-methylpyrimidine diphosphate + 2-(2-Carboxy-4-methylthiazol-5-yl)ethyl phosphate <=> Thiamin monophosphate. 4-Amino-5-hydroxymethyl-2-methylpyrimidine diphosphate + 2-(2-Carboxy-4-methylthiazol-5-yl)ethyl phosphate <=> Thiamin monophosphate + Diphosphate + CO2 (R10712, EC 2.5.1.3). Catalysed by thiamine-phosphate pyrophosphorylase: AOA14_09340, AOA14_15245.
9) Thiamin monophosphate <=> Thiamin diphosphate. ATP + Thiamin monophosphate <=> ADP + Thiamin diphosphate (R00617, EC 2.7.4.16). Catalysed by thiamine-monophosphate kinase: AOA14_00250.

[Pyridoxal phosphate biosynthesis, erythrose-4P => pyridoxal-P (module M00124, partly present)]
1) D-Erythrose 4-phosphate <=> 4-Phospho-D-erythronate. Reaction R01825. No gene is listed for this step.
2) 4-Phospho-D-erythronate <=> 2-Oxo-3-hydroxy-4-phosphobutanoate. Reaction R04210. No gene is listed for this step.
3) 2-Oxo-3-hydroxy-4-phosphobutanoate <=> O-Phospho-4-hydroxy-L-threonine. O-Phospho-4-hydroxy-L-threonine + 2-Oxoglutarate <=> 2-Oxo-3-hydroxy-4-phosphobutanoate + L-Glutamate (R05085, EC 2.6.1.52). Catalysed by phosphoserine aminotransferase: AOA14_11645.
4) O-Phospho-4-hydroxy-L-threonine <=> 2-Amino-3-oxo-4-phosphonooxybutyrate. O-Phospho-4-hydroxy-L-threonine + NAD+ <=> 2-Amino-3-oxo-4-phosphonooxybutyrate + NADH + H+ (R05681, EC 1.1.1.262). Catalysed by 4-hydroxythreonine-4-phosphate dehydrogenase: pdxA (AOA14_17900).
